Glycerolipid metabolism - Listeria monocytogenes serotype 4b LL195
KEGG pathway lmog00561
Organism: Listeria monocytogenes serotype 4b LL195 (Prokaryotes > Bacteria > Bacilli > Listeria)
Genes are placed on KEGG's reference pathway by orthology. The organism may not use every step.
Class: Metabolism > Lipid metabolism

## Reactions
1-Acyl-sn-glycerol 3-phosphate => Phosphatidate. Phosphatidate + CoA <=> 1-Acyl-sn-glycerol 3-phosphate + Acyl-CoA (R02241, EC 2.3.1.51). Catalysed by 1-acyl-sn-glycerol-3-phosphate acyltransferase: plsC (BN389_16710).
Glycerol => sn-Glycerol 3-phosphate. ATP + Glycerol <=> ADP + sn-Glycerol 3-phosphate (R00847, EC 2.7.1.30). Catalysed by glycerol kinase: glpK1 (BN389_10660), glpK (BN389_15630).
Acyl phosphate + sn-Glycerol 3-phosphate => 1-Acyl-sn-glycerol 3-phosphate. Acyl phosphate + sn-Glycerol 3-phosphate <=> 1-Acyl-sn-glycerol 3-phosphate + Orthophosphate (R12241, EC 2.3.1.275). Catalysed by acyl phosphate:glycerol-3-phosphate acyltransferase: plsY (BN389_13090).
1,2-Diacyl-sn-glycerol => Phosphatidate. ATP + 1,2-Diacyl-sn-glycerol <=> ADP + Phosphatidate (R02240, EC 2.7.1.107). Catalysed by diacylglycerol kinase (ATP): dagK_2 (BN389_17800).
Diglucosyldiacylglycerol => Glycerophosphoglycoglycerolipid. Phosphatidylglycerol + Diglucosyldiacylglycerol <=> 1,2-Diacyl-sn-glycerol + Glycerophosphoglycoglycerolipid (R05081, EC 2.7.8.20). Catalysed by lipoteichoic acid synthase: ltaS1 (BN389_09570).
1,2-Diacyl-sn-glycerol => 1,2-Diacyl-3-alpha-D-glucosyl-sn-glycerol. UDP-glucose + 1,2-Diacyl-sn-glycerol <=> UDP + 1,2-Diacyl-3-alpha-D-glucosyl-sn-glycerol (R10850, EC 2.4.1.337). Catalysed by 1,2-diacylglycerol 3-alpha-glucosyltransferase: BN389_25160.
alpha-Kojibiosyldiacylglycerol => Glycerophosphoglycoglycerolipid. Phosphatidylglycerol + alpha-Kojibiosyldiacylglycerol <=> 1,2-Diacyl-sn-glycerol + Glycerophosphoglycoglycerolipid (R10849, EC 2.7.8.20). Catalysed by lipoteichoic acid synthase: ltaS1.
Glycerol <=> Glycerone. Glycerol + NAD+ <=> Glycerone + NADH + H+ (R01034, EC 1.1.1.6). Catalysed by glycerol dehydrogenase: kduD (BN389_03670).
Glycerone => Glycerone phosphate. Phosphoenolpyruvate + Glycerone <=> Pyruvate + Glycerone phosphate (R01012, EC 2.7.1.121). Catalysed by phosphoenolpyruvate---glycerone phosphotransferase subunit DhaK: dhaK (BN389_03710), dhaK_2 (BN389_26630); phosphoenolpyruvate---glycerone phosphotransferase subunit DhaL: dhaL (BN389_03700), dhaL_2 (BN389_26640); phosphoenolpyruvate---glycerone phosphotransferase subunit DhaM: BN389_03740, dhaM (BN389_26650).
D-Glycerate => 2-Phospho-D-glycerate. D-Glycerate + ATP <=> 2-Phospho-D-glycerate + ADP (R08572, EC 2.7.1.165). Catalysed by glycerate 2-kinase: glxK (BN389_27110), glxK_2 (BN389_28140).
Acyl-[acyl-carrier protein] => Acyl phosphate. Acyl-[acyl-carrier protein] + Orthophosphate <=> Acyl phosphate + Acyl-carrier protein (R12240, EC 2.3.1.274). Catalysed by phosphate acyltransferase: plsX (BN389_18350).
